Cysteine and methionine metabolism in Yarrowia lipolytica CLIB122
Subsystem of importModel (LabFisUFV/lista-GEM), a genome-scale metabolic model of Yarrowia lipolytica CLIB122. It holds 52 reactions and 35 genes.

1. 2,3-diketo-5-methylthio-1-phosphopentane degradation reaction, EC 1.13.11.54, 3.1.3.77
   5-(methylsulfanyl)-2,3-dioxopentyl phosphate + 3 H2O => 4-methylthio-2-oxobutanoate + formate + 6 H+ + phosphate  (cytoplasm)
   Genes: YALI0D16797g and YALI0A14498g
   Note: Reaction included due to orthology with S. cerevisiae gene, added by getModelFromHomology

2. 2-oxo-4-methyl-3-carboxypentanoate decarboxylation, EC 2.6.1.42
   (2S)-2-isopropyl-3-oxosuccinate + H+ => 4-methyl-2-oxopentanoate + CO2  (cytoplasm)
   Genes: YALI0F19910g
   Note: Reaction included due to orthology and bidirectional BLAST with S. cerevisiae gene, added by getModelFromHomology

3. leucine transaminase, EC 2.6.1.42
   2-oxoglutarate + L-leucine <=> 4-methyl-2-oxopentanoate + L-glutamate  (cytoplasm)
   Genes: YALI0F19910g
   Note: Reaction included due to orthology and bidirectional BLAST with S. cerevisiae gene, added by getModelFromHomology

4. 2-aminoadipate transaminase, EC 2.6.1.39, 2.6.1.57, 2.6.1.7
   2-oxoadipic acid + L-glutamate <=> 2-oxoglutarate + L-2-aminoadipate  (cytoplasm)
   Genes: YALI0E08360g or YALI0E20977g or YALI0E28787g
   Note: Reaction included due to orthology and bidirectional BLAST with S. cerevisiae gene, added by getModelFromHomology

5. aspartate transaminase, EC 2.6.1.1
   2-oxoglutarate + L-aspartate <=> L-glutamate + oxaloacetate  (cytoplasm)
   Genes: YALI0B02178g or YALI0F29337g
   Note: Reaction included due to bidirectional BLAST with S. cerevisiae gene, added by getModelFromHomology

6. gamma-glutamylcysteine synthetase, EC 6.3.2.2
   ATP + L-cysteine + L-glutamate => ADP + H+ + L-gamma-glutamyl-L-cysteine + phosphate  (cytoplasm)
   Genes: YALI0E30129g
   Note: Reaction included due to orthology and bidirectional BLAST with S. cerevisiae gene, added by getModelFromHomology

7. glutathione synthetase, EC 6.3.2.3
   ATP + L-gamma-glutamyl-L-cysteine + L-glycine => ADP + glutathione + H+ + phosphate  (cytoplasm)
   Genes: YALI0C17831g
   Note: Reaction included due to orthology and bidirectional BLAST with S. cerevisiae gene, added by getModelFromHomology

8. isoleucine transaminase, EC 2.6.1.42
   2-oxoglutarate + L-isoleucine <=> (S)-3-methyl-2-oxopentanoate + L-glutamate  (cytoplasm)
   Genes: YALI0F19910g
   Note: Reaction included due to orthology and bidirectional BLAST with S. cerevisiae gene, added by getModelFromHomology

9. phenylalanine transaminase, EC 2.6.1.39, 2.6.1.57
   2-oxoglutarate + L-phenylalanine <=> keto-phenylpyruvate + L-glutamate  (cytoplasm)
   Genes: YALI0E20977g
   Note: Reaction included due to orthology and bidirectional BLAST with S. cerevisiae gene, added by getModelFromHomology

10. tyrosine transaminase, EC 2.6.1.39, 2.6.1.57
   3-(4-hydroxyphenyl)pyruvate + L-glutamate <=> 2-oxoglutarate + L-tyrosine  (cytoplasm)
   Genes: YALI0E20977g
   Note: Reaction included due to orthology and bidirectional BLAST with S. cerevisiae gene, added by getModelFromHomology

11. L-erythro-4-hydroxyglutamate:2-oxoglutarate aminotransferase, EC 2.6.1.1
   2-oxoglutarate + erythro-4-hydroxy-L-glutamic acid => L-glutamate + 4-hydroxy-2-oxoglutarate  (cytoplasm)
   Genes: YALI0B02178g or YALI0F29337g
   Note: Reaction included due to bidirectional BLAST with S. cerevisiae gene, added by getModelFromHomology

12. valine transaminase, EC 2.6.1.42
   2-oxoglutarate + L-valine <=> 3-methyl-2-oxobutanoate + L-glutamate  (cytoplasm)
   Genes: YALI0F19910g
   Note: Reaction included due to orthology and bidirectional BLAST with S. cerevisiae gene, added by getModelFromHomology

13. tryptophan transaminase, EC 2.6.1.39, 2.6.1.57
   2-oxoglutarate + L-tryptophan => indole-3-pyruvate + L-glutamate  (cytoplasm)
   Genes: YALI0E20977g
   Note: Reaction included due to orthology and bidirectional BLAST with S. cerevisiae gene, added by getModelFromHomology

14. malate dehydrogenase, cytoplasmic, EC 1.1.1.37
   (S)-malate + NAD <=> H+ + NADH + oxaloacetate  (cytoplasm)
   Genes: YALI0E14190g
   Note: Reaction included due to bidirectional BLAST with S. cerevisiae gene, added by getModelFromHomology

15. 2-oxo-4-methyl-3-carboxypentanoate decarboxylation, EC 2.6.1.42
   (2S)-2-isopropyl-3-oxosuccinate + H+ => 4-methyl-2-oxopentanoate + CO2  (mitochondrion)
   Genes: YALI0D01265g
   Note: Reaction included due to orthology and bidirectional BLAST with S. cerevisiae gene, added by getModelFromHomology

16. leucine transaminase, EC 2.6.1.42
   2-oxoglutarate + L-leucine <=> 4-methyl-2-oxopentanoate + L-glutamate  (mitochondrion)
   Genes: YALI0D01265g
   Note: Reaction included due to orthology and bidirectional BLAST with S. cerevisiae gene, added by getModelFromHomology

17. aspartate transaminase, EC 2.6.1.1
   L-glutamate + oxaloacetate => 2-oxoglutarate + L-aspartate  (mitochondrion)
   Genes: YALI0B02178g or YALI0F29337g
   Note: Reaction included due to orthology with S. cerevisiae gene

18. isoleucine transaminase, EC 2.6.1.42
   2-oxoglutarate + L-isoleucine <=> (S)-3-methyl-2-oxopentanoate + L-glutamate  (mitochondrion)
   Genes: YALI0D01265g
   Note: Reaction included due to orthology and bidirectional BLAST with S. cerevisiae gene, added by getModelFromHomology

19. valine transaminase, mitochondiral, EC 2.6.1.42
   2-oxoglutarate + L-valine <=> 3-methyl-2-oxobutanoate + L-glutamate  (mitochondrion)
   Genes: YALI0D01265g
   Note: Reaction included due to orthology and bidirectional BLAST with S. cerevisiae gene, added by getModelFromHomology

20. L-erythro-4-hydroxyglutamate:2-oxoglutarate aminotransferase, EC 2.6.1.1
   2-oxoglutarate + erythro-4-hydroxy-L-glutamic acid => L-glutamate + 4-hydroxy-2-oxoglutarate  (mitochondrion)
   Genes: YALI0B02178g or YALI0F29337g
   Note: Reaction included due to orthology with S. cerevisiae gene

21. aspartate kinase, EC 2.7.2.4
   ATP + L-aspartate => 4-phospho-L-aspartate + ADP  (cytoplasm)
   Genes: YALI0D11704g
   Note: Reaction included due to orthology and bidirectional BLAST with S. cerevisiae gene, added by getModelFromHomology

22. aspartate-semialdehyde dehydrogenase, EC 1.2.1.11
   4-phospho-L-aspartate + H+ + NADPH => L-aspartate 4-semialdehyde + NADP(+) + phosphate  (cytoplasm)
   Genes: YALI0D13596g
   Note: Reaction included due to orthology and bidirectional BLAST with S. cerevisiae gene, added by getModelFromHomology

23. homoserine dehydrogenase (NADH), EC 1.1.1.3
   H+ + L-aspartate 4-semialdehyde + NADH => L-homoserine + NAD  (cytoplasm)
   Genes: YALI0D01089g
   Note: Reaction included due to orthology and bidirectional BLAST with S. cerevisiae gene, added by getModelFromHomology

24. homoserine O-trans-acetylase, EC 2.3.1.31
   acetyl-CoA + L-homoserine => CoA + O-acetyl-L-homoserine  (cytoplasm)
   Genes: YALI0E00836g
   Note: Reaction included due to orthology and bidirectional BLAST with S. cerevisiae gene, added by getModelFromHomology

25. cystathionine gamma-synthase, EC 2.5.1.48
   L-cysteine + O-acetyl-L-homoserine => acetate + H+ + L-cystathionine  (cytoplasm)
   Genes: YALI0D17402g
   Note: Reaction included due to orthology and bidirectional BLAST with S. cerevisiae gene, added by getModelFromHomology

26. cystathionine b-lyase, EC 4.4.1.8
   H2O + L-cystathionine => ammonium + L-homocysteine + pyruvate  (cytoplasm)
   Genes: YALI0D00605g
   Note: Reaction included due to orthology and bidirectional BLAST with S. cerevisiae gene, added by getModelFromHomology

27. 5-methyltetrahydropteroyltriglutamate-homocysteine S-methyltransferase, EC 2.1.1.14
   5-methyltetrahydropteroyltri-L-glutamic acid + L-homocysteine => L-methionine + tetrahydropteroyltri-L-glutamic acid  (cytoplasm)
   Genes: YALI0E12683g
   Note: Reaction included due to orthology and bidirectional BLAST with S. cerevisiae gene, added by getModelFromHomology

28. methionine adenosyltransferase, EC 2.5.1.6
   ATP + H2O + L-methionine => diphosphate + phosphate + S-adenosyl-L-methionine  (cytoplasm)
   Genes: YALI0B14509g
   Note: Reaction included due to orthology and bidirectional BLAST with S. cerevisiae gene, added by getModelFromHomology

29. adenosylmethionine decarboxylase, EC 4.1.1.50
   H+ + S-adenosyl-L-methionine => CO2 + S-adenosylmethioninamine  (cytoplasm)
   Genes: YALI0E20361g
   Note: Reaction included due to orthology with S. cerevisiae gene, added by getModelFromHomology

30. spermidine synthase, EC 2.5.1.16
   putrescine + S-adenosylmethioninamine => 5'-S-methyl-5'-thioadenosine + H+ + spermidine  (cytoplasm)
   Genes: YALI0E04763g or YALI0E33143g

31. 5'-methylthioadenosine phosphorylase, EC 2.4.2.28
   5'-S-methyl-5'-thioadenosine + phosphate => adenine + S-methyl-5-thio-alpha-D-ribose 1-phosphate  (cytoplasm)
   Genes: YALI0B13420g
   Note: Reaction included due to orthology and bidirectional BLAST with S. cerevisiae gene, added by getModelFromHomology

32. spermine synthase, EC 2.5.1.22
   S-adenosylmethioninamine + spermidine => 5'-S-methyl-5'-thioadenosine + H+ + spermine  (cytoplasm)
   Genes: YALI0E04763g or YALI0E33143g

33. homocysteine S-methyltransferase, EC 2.1.1.10
   L-homocysteine + S-adenosyl-L-methionine => H+ + L-methionine + S-adenosyl-L-homocysteine  (cytoplasm)
   Genes: YALI0F25641g
   Note: Reaction included due to orthology with S. cerevisiae gene, added by getModelFromHomology

34. adenosylhomocysteinase, EC 3.3.1.1
   H2O + S-adenosyl-L-homocysteine => adenosine + L-homocysteine  (cytoplasm)
   Genes: YALI0F11759g
   Note: Reaction included due to orthology and bidirectional BLAST with S. cerevisiae gene, added by getModelFromHomology

35. cystathionine beta-synthase, EC 4.2.1.22
   L-homocysteine + L-serine => H2O + L-cystathionine  (cytoplasm)
   Genes: YALI0E09108g
   Note: Reaction included due to orthology and bidirectional BLAST with S. cerevisiae gene, added by getModelFromHomology

36. cystathionine g-lyase, EC 4.4.1.1
   H2O + L-cystathionine => 2-oxobutanoate + ammonium + L-cysteine  (cytoplasm)
   Genes: YALI0D00605g or YALI0F05874g

37. O-succinylhomoserine lyase (L-cysteine), EC 4.4.1.1
   L-cysteine + O-succinyl-L-homoserine <=> H+ + L-cystathionine + succinate  (cytoplasm)
   Genes: YALI0D00605g or YALI0F05874g

38. methionine synthase, EC 2.1.1.14
   5-methyltetrahydrofolate + L-homocysteine => H+ + L-methionine + THF  (cytoplasm)
   Genes: YALI0E12683g
   Note: Reaction included due to orthology and bidirectional BLAST with S. cerevisiae gene, added by getModelFromHomology

39. O-acetylhomoserine (thiol)-lyase, EC 2.5.1.47, 2.5.1.49
   methanethiol + O-acetyl-L-homoserine => acetate + H+ + L-methionine  (cytoplasm)
   Genes: YALI0D25168g
   Note: Reaction included due to orthology and bidirectional BLAST with S. cerevisiae gene, added by getModelFromHomology

40. O-acetylhomoserine (thiol)-lyase, EC 2.5.1.47, 2.5.1.49
   hydrogen sulfide + O-acetyl-L-homoserine => acetate + H+ + L-homocysteine  (cytoplasm)
   Genes: YALI0D25168g
   Note: Reaction included due to orthology and bidirectional BLAST with S. cerevisiae gene, added by getModelFromHomology

41. homoserine dehydrogenase (NADP), EC 1.1.1.3
   H+ + L-aspartate 4-semialdehyde + NADPH => L-homoserine + NADP(+)  (cytoplasm)
   Genes: YALI0D01089g
   Note: Reaction included due to orthology and bidirectional BLAST with S. cerevisiae gene, added by getModelFromHomology

42. cysteine synthase, EC 2.5.1.47, 2.5.1.49
   hydrogen sulfide + O-acetyl-L-serine => acetate + H+ + L-cysteine  (cytoplasm)
   Genes: YALI0D25168g
   Note: Reaction included due to orthology and bidirectional BLAST with S. cerevisiae gene, added by getModelFromHomology

43. L-serine deaminase, EC 4.3.1.17, 4.3.1.19
   L-serine => ammonium + pyruvate  (cytoplasm)
   Genes: YALI0E10307g
   Note: Reaction included due to bidirectional BLAST with S. cerevisiae gene, added by getModelFromHomology

44. L-threonine deaminase, EC 4.3.1.17, 4.3.1.19
   L-threonine => 2-oxobutanoate + ammonium  (cytoplasm)
   Genes: YALI0E10307g
   Note: Reaction included due to bidirectional BLAST with S. cerevisiae gene, added by getModelFromHomology

45. malate dehydrogenase, EC 1.1.1.37
   (S)-malate + NAD <=> H+ + NADH + oxaloacetate  (mitochondrion)
   Genes: YALI0D16753g or YALI0E14190g

46. malate dehydrogenase, peroxisomal, EC 1.1.1.37
   (S)-malate + NAD <=> H+ + NADH + oxaloacetate  (peroxisome)
   Genes: YALI0D16753g or YALI0E14190g
   Note: Reaction included due to bidirectional BLAST with S. cerevisiae gene, added by getModelFromHomology

47. aspartate transaminase, EC 2.6.1.1
   2-oxoglutarate + L-aspartate <=> L-glutamate + oxaloacetate  (peroxisome)
   Genes: YALI0B02178g or YALI0F29337g
   Note: Reaction included due to bidirectional BLAST with S. cerevisiae gene, added by getModelFromHomology

48. tyrosine transaminase, EC 2.6.1.1
   3-(4-hydroxyphenyl)pyruvate + L-glutamate => 2-oxoglutarate + L-tyrosine  (peroxisome)
   Genes: YALI0B02178g or YALI0F29337g
   Note: Reaction included due to bidirectional BLAST with S. cerevisiae gene, added by getModelFromHomology

49. L-erythro-4-hydroxyglutamate:2-oxoglutarate aminotransferase, EC 2.6.1.1
   2-oxoglutarate + erythro-4-hydroxy-L-glutamic acid => 4-hydroxy-2-oxoglutarate + L-glutamate  (peroxisome)
   Genes: YALI0B02178g or YALI0F29337g
   Note: Reaction included due to bidirectional BLAST with S. cerevisiae gene, added by getModelFromHomology

50. purine-nucleoside phosphorylase, EC 2.4.2.1, 2.4.2.28, 3.2.2.3
   nicotinamide ribose + phosphate => alpha-D-ribose 1-phosphate + H+ + nicotinamide  (cytoplasm)
   Genes: YALI0F03597g and YALI0B13420g and YALI0F30129g
   Note: Reaction included due to orthology and bidirectional BLAST with S. cerevisiae gene, added by getModelFromHomology

51. O-succinylhomoserine lyase (elimination), EC 2.5.1.48
   O-succinyl-L-homoserine => 2-oxobutanoate + ammonium + succinate  (cytoplasm)
   Genes: YALI0C22088g or YALI0D17402g
   Note: Reaction curated by previous model reconstruction (iNL895, iYL619_PCP, etc.)

52. L-Serine hydro-lyase, EC 4.3.1.17
   L-serine => H2O + dehydroalanine  (cytoplasm)
   Genes: YALI0E10307g or YALI0B16214g
   Note: Reaction included from KEGG